HS (PaulineGHG/aucomana): peptidoglycan recycling II
Organism: an organism or community that the file does not name
5 reactions and 9 genes.

1. N-acetylmuramoyl-L-alanine amidase
   GlcNAc-1,6-anhMurNAc-L-Ala-γ-D-Glu-DAP-D-Ala + H2O => N-acetyl-β-D-glucosamine-1,6-anhydro-N-acetyl-β-D-muramate + L-alanyl-γ-D-glutamyl-meso-2,6-diaminopimeloyl-D-alanine  (cytosol)
   Genes: (EcHS_A4411) or (EcHS_A0114) or (EcHS_A2572) or (EcHS_A0971) or (EcHS_A2963)

2. beta-N-acetylhexosaminidase
   N-acetyl-β-D-glucosamine-1,6-anhydro-N-acetyl-β-D-muramate + H2O => N-acetyl-β-D-glucosamine + 1,6-anhydro-N-acetyl-β-muramate  (cytosol)
   Genes: EcHS_A1230

3. ATP:1,6-anhydro-N-acetyl-beta-muramate 6-phosphotransferase
   1,6-anhydro-N-acetyl-β-muramate + ATP + H2O => H+ + N-acetyl-D-muramate 6-phosphate + ADP  (cytosol)
   Genes: EcHS_A1716

4. muramoyltetrapeptide carboxypeptidase
   H2O + L-alanyl-γ-D-glutamyl-meso-2,6-diaminopimeloyl-D-alanine => L-alanyl-γ-D-glutamyl-meso-diaminopimelate + D-alanine  (cytosol)
   Genes: EcHS_A1296

5. UDP-N-acetylmuramate:L-alanyl-gamma-D-glutamyl- meso-diaminopimelate ligase
   UDP-N-acetyl-α-D-muramate + L-alanyl-γ-D-glutamyl-meso-diaminopimelate + ATP => H+ + UDP-N-acetyl-α-D-muramoyl-L-alanyl-γ-D-glutamyl-meso-2,6-diaminopimelate + ADP + phosphate  (cytosol)
   Genes: EcHS_A4486

Genes: EcHS_A4486, EcHS_A1716, EcHS_A4411, EcHS_A0114, EcHS_A2572, EcHS_A0971, EcHS_A2963, EcHS_A1230, EcHS_A1296